Fatty acid elongation in an organism or community that the file does not name
Subsystem of bin16.fa_assembly.RAST.mdl (vicru93/Community-scale-metabolic-modelling-in-AD), a genome-scale metabolic model of an organism or community that the file does not name. It holds 6 reactions and 1 gene.
The model file names no subsystems; reactions are grouped by the subsystem or pathway that their identifiers have in BiGG, VMH, KEGG or MetaCyc, so a group may be only a fragment of its pathway.

1. Hexanoyl-CoA:acetyl-CoA C-acyltransferase (rxn03248_c0), EC 2.3.1.16
   CoA + 3-Oxooctanoyl-CoA => Acetyl-CoA + Hexanoyl-CoA  (cytosol)
   Genes: bin16.fa_assembly.RAST.CDS.1093

2. butanoyl-CoA:acetyl-CoA C-butanoyltransferase (rxn00874_c0), EC 2.3.1.9, 2.3.1.16
   Acetyl-CoA + Butyryl-CoA <=> CoA + 3-Oxohexanoyl-CoA  (cytosol)
   Genes: bin16.fa_assembly.RAST.CDS.1093 or bin16.fa_assembly.RAST.CDS.1093

3. Octanoyl-CoA:acetyl-CoA C-acyltransferase (rxn02680_c0), EC 2.3.1.16
   CoA + 3-Oxodecanoyl-CoA => Acetyl-CoA + Octanoyl-CoA  (cytosol)
   Genes: bin16.fa_assembly.RAST.CDS.1093

4. myristoyl-CoA:acetylCoA C-myristoyltransferase (rxn02804_c0), EC 2.3.1.155, 2.3.1.16
   CoA + 3-Oxopalmitoyl-CoA => Acetyl-CoA + Myristoyl-CoA  (cytosol)
   Genes: bin16.fa_assembly.RAST.CDS.1093

5. Decanoyl-CoA:acetyl-CoA C-acyltransferase (rxn03243_c0), EC 2.3.1.16
   CoA + 3-Oxododecanoyl-CoA => Acetyl-CoA + Decanoyl-CoA  (cytosol)
   Genes: bin16.fa_assembly.RAST.CDS.1093

6. Lauroyl-CoA:acetyl-CoA C-acyltransferase (rxn06510_c0), EC 2.3.1.16
   CoA + 3-Oxotetradecanoyl-CoA => Acetyl-CoA + Lauroyl-CoA  (cytosol)
   Genes: bin16.fa_assembly.RAST.CDS.1093